Unknown_SEED_model (felipeg210303/B.-subtilis-FBA): Alanine, aspartate and glutamate metabolism
Organism: an organism or community that the file does not name
17 reactions and 26 genes.
The model file names no subsystems; reactions are grouped by the subsystem or pathway that their identifiers have in BiGG, VMH, KEGG or MetaCyc, so a group may be only a fragment of its pathway.

- 2 H2O + NAD + 1-Pyrroline-5-carboxylate <-> NADH + L-Glutamate + H+ in the cytosol. L-1-Pyrroline-5-carboxylate:NAD+ oxidoreductase (EC 1.5.1.12), encoded by (peg.322) or (peg.3784).
- 2-Oxoglutarate + GABA <-> L-Glutamate + 4-Oxobutanoate in the cytosol. 4-Aminobutanoate:2-oxoglutarate aminotransferase (EC 2.6.1.19), encoded by peg.391.
- L-Glutamine + D-fructose-6-phosphate <-> L-Glutamate + D-Glucosamine phosphate in the cytosol. L-Glutamine:D-fructose-6-phosphate aminotransferase (hexose (EC 2.6.1.16), encoded by peg.178.
- L-Glutamate + Oxaloacetate -> 2-Oxoglutarate + L-Aspartate in the cytosol. L-Aspartate:2-oxoglutarate aminotransferase (EC 2.6.1.1), encoded by (peg.2241) or (peg.3775) or (peg.957).
- NADP + 2 L-Glutamate <-> NADPH + 2-Oxoglutarate + L-Glutamine + H+ in the cytosol. L-Glutamate:NADP+ oxidoreductase (transaminating) (EC 1.4.1.13), encoded by peg.1848 and peg.1849.
- H2O + ATP + L-Aspartate + L-Glutamine -> PPi + AMP + L-Glutamate + L-Asparagine in the cytosol. L-aspartate:L-glutamine amido-ligase (AMP-forming) (EC 6.3.5.4), encoded by (peg.1079) or (peg.3057) or (peg.3997).
- Pyruvate + L-Glutamate -> 2-Oxoglutarate + L-Alanine in the cytosol. L-Alanine:2-oxoglutarate aminotransferase (EC 2.6.1.2), encoded by GAPFILLING.
- H2O + NAD + L-Alanine <-> NADH + NH3 + Pyruvate + H+ in the cytosol. L-Alanine:NAD+ oxidoreductase (deaminating) (EC 1.4.1.1), encoded by peg.3196.
- L-Alanine + Glyoxalate <-> Pyruvate + Glycine in the cytosol. L-Alanine:glyoxylate aminotransferase (EC 2.6.1.44), encoded by peg.3258.
- ATP + NH3 + L-Glutamate -> ADP + Phosphate + L-Glutamine + H+ in the cytosol. L-Glutamate:ammonia ligase (ADP-forming) (EC 6.3.1.2), encoded by peg.1750.
- H2O + L-Glutamine -> NH3 + L-Glutamate in the cytosol. L-Glutamine amidohydrolase (EC 3.5.1.38), encoded by (peg.1485) or (peg.244).
- H2O + NAD + L-Glutamate -> NADH + NH3 + 2-Oxoglutarate + H+ in the cytosol. L-Glutamate:NAD+ oxidoreductase (deaminating) (EC 1.4.1.2), encoded by (peg.2300) or (peg.3785).
- H2O + L-Asparagine -> NH3 + L-Aspartate in the cytosol. L-Asparagine amidohydrolase (EC 3.5.1.38), encoded by (peg.2363) or (peg.270).
- ATP + L-Aspartate + Citrulline <-> PPi + AMP + L-Argininosuccinate in the cytosol. L-Citrulline:L-aspartate ligase (AMP-forming) (EC 6.3.4.5), encoded by peg.2948.
- L-Argininosuccinate <-> L-Arginine + Fumarate in the cytosol. N-(L-Argininosuccinate) arginie-lyase (EC 4.3.2.1), encoded by peg.2947.
- L-Aspartate <-> NH3 + Fumarate in the cytosol. L-Aspartate ammonia-lyase (EC 4.3.1.1), encoded by peg.2362.
- H2O + NADP + 4-Oxobutanoate <-> NADPH + Succinate + 2 H+ in the cytosol. Succinate-semialdehyde:NADP+ oxidoreductase (EC 1.2.1.16, 1.2.1.79), encoded by peg.392.